# Protein export - Thalassospira sp. A40-3
KEGG pathway thai03060
Organism: Thalassospira sp. A40-3 (Prokaryotes > Bacteria > Alphaproteobacteria > Thalassospira)
Derived from the reference map by orthology, which does not show that the pathway is active here.
Only part of this genome's gene assignments is listed here.
Class: Genetic Information Processing > Folding, sorting and degradation

The protein export is the active transport of proteins from the cytoplasm to the exterior of the cell, or to the periplasmic compartment in Gram-negative bacteria. The sec dependent pathway is the general protein export system that transports newly synthesized proteins into or across the cell membrane. The translocation channel is formed from a conserved trimeric membrane protein complex, called the Sec61/SecY complex. The twin-arginine translocation (Tat) pathway is another protein transport system that transports folded proteins in bacteria, archaea, and chloroplasts. Many Tat systems comprise three functionally different membrane proteins, TatA, TatB, and TatC, but TatA and TatE seem to have overlapping functions, with TatA having by far the more important role.

Genes:
* secA (IT893_17035): preprotein translocase subunit SecA [K03070; EC 7.4.2.8]
* secB (IT893_19245): preprotein translocase subunit SecB [K03071]
* secD (IT893_09045): preprotein translocase subunit SecD [K03072]
* secE (IT893_12355): preprotein translocase subunit SecE [K03073]
* secF (IT893_09040): preprotein translocase subunit SecF [K03074]
* secG (IT893_08020): preprotein translocase subunit SecG [K03075]
* secY (IT893_12190): preprotein translocase subunit SecY [K03076]
* lepB (IT893_08170): signal peptidase I [K03100; EC 3.4.21.89]
* lspA (IT893_15990): signal peptidase II [K03101; EC 3.4.23.36]
* ffh (IT893_01580): signal recognition particle protein [K03106; EC 3.6.5.4]
* ftsY (IT893_03020): fused signal recognition particle receptor [K03110]
* tatA (IT893_09090): sec-independent protein translocase protein TatA [K03116]
* tatB (IT893_09085): sec-independent protein translocase protein TatB [K03117]
* tatC (IT893_09080): sec-independent protein translocase protein TatC [K03118]
* yajC (IT893_09050): preprotein translocase subunit YajC [K03210]
* yidC (IT893_02995): YidC/Oxa1 family membrane protein insertase [K03217]
